Valine, leucine and isoleucine degradation in Escherichia coli MS 21-1
Subsystem of Escherichia_15 (cgj-tang/MAMBO_MCMC_run), a genome-scale metabolic model of Escherichia coli MS 21-1. It holds 9 reactions and 7 genes.
The model file names no subsystems; reactions are grouped by the subsystem or pathway that their identifiers have in BiGG, VMH, KEGG or MetaCyc, so a group may be only a fragment of its pathway.

1. (2S,3S)-3-hydroxy-2-methylbutanoyl-CoA:NAD+ oxidoreductase (rxn02933_c0), EC 1.1.1.178, 1.1.1.35
   NAD + 2-methyl-3-hydroxy-butyryl-CoA <=> NADH + H+ + 2-Methylacetoacetyl-CoA  (cytosol_0)
   Genes: (unknown gene and ((fig|749527.3.peg.1683) or (fig|749527.3.peg.4447))) or ((fig|749527.3.peg.1683) or (fig|749527.3.peg.4447))

2. acetyl CoA propanoyl CoA 2 C acetyltransferase (rxn00676_c0), EC 2.3.1.16, 2.3.1.9
   Acetyl-CoA + Propionyl-CoA <=> CoA + 2-Methylacetoacetyl-CoA  (cytosol_0)
   Genes: (fig|749527.3.peg.4448) or (fig|749527.3.peg.1684)

3. L-Isoleucine:2-oxoglutarate aminotransferase (rxn01575_c0), EC 2.6.1.42
   2-Oxoglutarate + L-Isoleucine <=> L-Glutamate + 3MOP  (cytosol_0)
   Genes: fig|749527.3.peg.4537

4. L-Valine:2-oxoglutarate aminotransferase (rxn00903_c0), EC 2.6.1.42, 2.6.1.6
   2-Oxoglutarate + L-Valine <=> L-Glutamate + 3-Methyl-2-oxobutanoate  (cytosol_0)
   Genes: fig|749527.3.peg.4537

5. L-Leucine:2-oxoglutarate aminotransferase (rxn00806_c0), EC 2.6.1.42, 2.6.1.6, 2.6.1.67
   2-Oxoglutarate + L-Leucine <=> L-Glutamate + 4MOP  (cytosol_0)
   Genes: fig|749527.3.peg.4537

6. (S)-3-Hydroxyisobutyryl-CoA hydro-lyase (rxn02949_c0), EC 4.2.1.17
   H2O + Methacrylyl-CoA <=> (S)-3-Hydroxyisobutyryl-CoA  (cytosol_0)
   Genes: (fig|749527.3.peg.4447) or (fig|749527.3.peg.1683)

7. (2S,3S)-3-Hydroxy-2-methylbutanoyl-CoA hydro-liase (rxn02934_c0), EC 4.2.1.17
   2-methyl-3-hydroxy-butyryl-CoA <=> H2O + Tiglyl-CoA  (cytosol_0)
   Genes: (fig|749527.3.peg.1683) or (fig|749527.3.peg.4447)

8. Methylmalonyl CoA CoA carbonylmutase (rxn00602_c0), EC 5.4.99.2
   L-methylmalonyl-CoA <=> Succinyl-CoA  (cytosol_0)
   Genes: fig|749527.3.peg.962

9. (2S)-alpha-Leucine 2,3-aminomutase (rxn00807_c0), EC 5.4.3.7
   L-Leucine <=> L-beta-Leucine  (cytosol_0)
   Genes: fig|749527.3.peg.1792